Reactions with no subsystem in an organism or community that the file does not name (part 67 of 107)
Subsystem of modelKMX_COL (edkerk/pcSecYeastSpecies), a genome-scale metabolic model of an organism or community that the file does not name. It holds 17128 reactions and 738 genes.

reaction | equation | compartment | EC | gene rule | PMID
r_KLMA_10508_peptide_translation | 1189 ATP + 2378 H2O + 1189 GTP + 42 Val-tRNA(Val) + 44 Ile-tRNA(Ile) + 69 Leu-tRNA(Leu) + 10 Trp-tRNA(Trp) + 16 Met-tRNA(Met) + 11 Cys-tRNA(Cys) + 12 His-tRNA(His) + 25 Tyr-tRNA(Tyr) + 29 Ala-tRNA(Ala) + 34 Asn-tRNA(Asn) + 18 Gln-tRNA(Gln) + 28 Gly-tRNA(Gly) + 28 Lys-tRNA(Lys) + 29 Phe-tRNA(Phe) + 22 Pro-tRNA(Pro) + 41 Ser-tRNA(Ser) + 35 Thr-tRNA(Thr) + 30 Asp-tRNA(Asp) + 37 s_0428 + 34 s_0748 → 2378 H+ + 1189 ADP + 2378 phosphate + 1189 GDP + 42 tRNA(Val), cytoplasmic + 44 tRNA(Ile), cytoplasmic + 69 tRNA(Leu), cytoplasmic + 10 tRNA(Trp), cytoplasmic + 16 tRNA(Met), cytoplasmic + 11 tRNA(Cys), cytoplasmic + 12 tRNA(His), cytoplasmic + 25 tRNA(Tyr), cytoplasmic + 29 tRNA(Ala), cytoplasmic + 34 tRNA(Asn), cytoplasmic + 18 tRNA(Gln), cytoplasmic + 28 tRNA(Gly), cytoplasmic + 28 tRNA(Lys), cytoplasmic + 29 tRNA(Phe), cytoplasmic + 22 tRNA(Pro), cytoplasmic + 41 tRNA(Ser), cytoplasmic + 35 tRNA(Thr), cytoplasmic + 30 tRNA(Asp), cytoplasmic + KLMA 10508 peptide + 37 s_1583 + 34 s_1591 | cytoplasm | - | - | -
r_KLMA_10511_peptide_translation | 981 ATP + 1962 H2O + 981 GTP + 26 Val-tRNA(Val) + 16 Ile-tRNA(Ile) + 54 Leu-tRNA(Leu) + 8 Trp-tRNA(Trp) + 16 Met-tRNA(Met) + 19 Cys-tRNA(Cys) + 15 His-tRNA(His) + 15 Tyr-tRNA(Tyr) + 24 Ala-tRNA(Ala) + 27 Asn-tRNA(Asn) + 27 Gln-tRNA(Gln) + 16 Gly-tRNA(Gly) + 34 Lys-tRNA(Lys) + 15 Phe-tRNA(Phe) + 19 Pro-tRNA(Pro) + 43 Ser-tRNA(Ser) + 29 Thr-tRNA(Thr) + 25 Asp-tRNA(Asp) + 26 s_0428 + 36 s_0748 → 1962 H+ + 981 ADP + 1962 phosphate + 981 GDP + 26 tRNA(Val), cytoplasmic + 16 tRNA(Ile), cytoplasmic + 54 tRNA(Leu), cytoplasmic + 8 tRNA(Trp), cytoplasmic + 16 tRNA(Met), cytoplasmic + 19 tRNA(Cys), cytoplasmic + 15 tRNA(His), cytoplasmic + 15 tRNA(Tyr), cytoplasmic + 24 tRNA(Ala), cytoplasmic + 27 tRNA(Asn), cytoplasmic + 27 tRNA(Gln), cytoplasmic + 16 tRNA(Gly), cytoplasmic + 34 tRNA(Lys), cytoplasmic + 15 tRNA(Phe), cytoplasmic + 19 tRNA(Pro), cytoplasmic + 43 tRNA(Ser), cytoplasmic + 29 tRNA(Thr), cytoplasmic + 25 tRNA(Asp), cytoplasmic + KLMA 10511 peptide + 26 s_1583 + 36 s_1591 | cytoplasm | - | - | -
r_KLMA_10513_peptide_translation | 479 ATP + 958 H2O + 479 GTP + 20 Val-tRNA(Val) + 6 Ile-tRNA(Ile) + 25 Leu-tRNA(Leu) + Trp-tRNA(Trp) + 6 Met-tRNA(Met) + 4 Cys-tRNA(Cys) + 10 His-tRNA(His) + 10 Tyr-tRNA(Tyr) + 16 Ala-tRNA(Ala) + 3 Asn-tRNA(Asn) + 20 Gln-tRNA(Gln) + 15 Gly-tRNA(Gly) + 16 Lys-tRNA(Lys) + 4 Phe-tRNA(Phe) + 15 Pro-tRNA(Pro) + 10 Ser-tRNA(Ser) + 12 Thr-tRNA(Thr) + 13 Asp-tRNA(Asp) + 17 s_0428 + 16 s_0748 → 958 H+ + 479 ADP + 958 phosphate + 479 GDP + 20 tRNA(Val), cytoplasmic + 6 tRNA(Ile), cytoplasmic + 25 tRNA(Leu), cytoplasmic + tRNA(Trp), cytoplasmic + 6 tRNA(Met), cytoplasmic + 4 tRNA(Cys), cytoplasmic + 10 tRNA(His), cytoplasmic + 10 tRNA(Tyr), cytoplasmic + 16 tRNA(Ala), cytoplasmic + 3 tRNA(Asn), cytoplasmic + 20 tRNA(Gln), cytoplasmic + 15 tRNA(Gly), cytoplasmic + 16 tRNA(Lys), cytoplasmic + 4 tRNA(Phe), cytoplasmic + 15 tRNA(Pro), cytoplasmic + 10 tRNA(Ser), cytoplasmic + 12 tRNA(Thr), cytoplasmic + 13 tRNA(Asp), cytoplasmic + KLMA 10513 peptide + 17 s_1583 + 16 s_1591 | cytoplasm | - | - | -
r_KLMA_10514_peptide_translation | 751 ATP + 1502 H2O + 751 GTP + 27 Val-tRNA(Val) + 20 Ile-tRNA(Ile) + 32 Leu-tRNA(Leu) + 8 Trp-tRNA(Trp) + 9 Met-tRNA(Met) + 4 Cys-tRNA(Cys) + 2 His-tRNA(His) + 16 Tyr-tRNA(Tyr) + 26 Ala-tRNA(Ala) + 16 Asn-tRNA(Asn) + 11 Gln-tRNA(Gln) + 34 Gly-tRNA(Gly) + 27 Lys-tRNA(Lys) + 14 Phe-tRNA(Phe) + 21 Pro-tRNA(Pro) + 20 Ser-tRNA(Ser) + 23 Thr-tRNA(Thr) + 19 Asp-tRNA(Asp) + 17 s_0428 + 29 s_0748 → 1502 H+ + 751 ADP + 1502 phosphate + 751 GDP + 27 tRNA(Val), cytoplasmic + 20 tRNA(Ile), cytoplasmic + 32 tRNA(Leu), cytoplasmic + 8 tRNA(Trp), cytoplasmic + 9 tRNA(Met), cytoplasmic + 4 tRNA(Cys), cytoplasmic + 2 tRNA(His), cytoplasmic + 16 tRNA(Tyr), cytoplasmic + 26 tRNA(Ala), cytoplasmic + 16 tRNA(Asn), cytoplasmic + 11 tRNA(Gln), cytoplasmic + 34 tRNA(Gly), cytoplasmic + 27 tRNA(Lys), cytoplasmic + 14 tRNA(Phe), cytoplasmic + 21 tRNA(Pro), cytoplasmic + 20 tRNA(Ser), cytoplasmic + 23 tRNA(Thr), cytoplasmic + 19 tRNA(Asp), cytoplasmic + KLMA 10514 peptide + 17 s_1583 + 29 s_1591 | cytoplasm | - | - | -
r_KLMA_10516_peptide_translation | 791 ATP + 1582 H2O + 791 GTP + 39 Val-tRNA(Val) + 21 Ile-tRNA(Ile) + 23 Leu-tRNA(Leu) + 5 Trp-tRNA(Trp) + 4 Met-tRNA(Met) + 8 Cys-tRNA(Cys) + 7 His-tRNA(His) + 7 Tyr-tRNA(Tyr) + 19 Ala-tRNA(Ala) + 35 Asn-tRNA(Asn) + 11 Gln-tRNA(Gln) + 47 Gly-tRNA(Gly) + 28 Lys-tRNA(Lys) + 11 Phe-tRNA(Phe) + 8 Pro-tRNA(Pro) + 45 Ser-tRNA(Ser) + 31 Thr-tRNA(Thr) + 31 Asp-tRNA(Asp) + 6 s_0428 + 9 s_0748 → 1582 H+ + 791 ADP + 1582 phosphate + 791 GDP + 39 tRNA(Val), cytoplasmic + 21 tRNA(Ile), cytoplasmic + 23 tRNA(Leu), cytoplasmic + 5 tRNA(Trp), cytoplasmic + 4 tRNA(Met), cytoplasmic + 8 tRNA(Cys), cytoplasmic + 7 tRNA(His), cytoplasmic + 7 tRNA(Tyr), cytoplasmic + 19 tRNA(Ala), cytoplasmic + 35 tRNA(Asn), cytoplasmic + 11 tRNA(Gln), cytoplasmic + 47 tRNA(Gly), cytoplasmic + 28 tRNA(Lys), cytoplasmic + 11 tRNA(Phe), cytoplasmic + 8 tRNA(Pro), cytoplasmic + 45 tRNA(Ser), cytoplasmic + 31 tRNA(Thr), cytoplasmic + 31 tRNA(Asp), cytoplasmic + KLMA 10516 peptide + 6 s_1583 + 9 s_1591 | cytoplasm | - | - | -
r_KLMA_10518_peptide_translation | 1115 ATP + 2230 H2O + 1115 GTP + 39 Val-tRNA(Val) + 21 Ile-tRNA(Ile) + 38 Leu-tRNA(Leu) + 15 Trp-tRNA(Trp) + 7 Met-tRNA(Met) + Cys-tRNA(Cys) + 13 His-tRNA(His) + 32 Tyr-tRNA(Tyr) + 30 Ala-tRNA(Ala) + 50 Asn-tRNA(Asn) + 17 Gln-tRNA(Gln) + 41 Gly-tRNA(Gly) + 24 Lys-tRNA(Lys) + 36 Phe-tRNA(Phe) + 27 Pro-tRNA(Pro) + 57 Ser-tRNA(Ser) + 39 Thr-tRNA(Thr) + 41 Asp-tRNA(Asp) + 12 s_0428 + 17 s_0748 → 2230 H+ + 1115 ADP + 2230 phosphate + 1115 GDP + 39 tRNA(Val), cytoplasmic + 21 tRNA(Ile), cytoplasmic + 38 tRNA(Leu), cytoplasmic + 15 tRNA(Trp), cytoplasmic + 7 tRNA(Met), cytoplasmic + tRNA(Cys), cytoplasmic + 13 tRNA(His), cytoplasmic + 32 tRNA(Tyr), cytoplasmic + 30 tRNA(Ala), cytoplasmic + 50 tRNA(Asn), cytoplasmic + 17 tRNA(Gln), cytoplasmic + 41 tRNA(Gly), cytoplasmic + 24 tRNA(Lys), cytoplasmic + 36 tRNA(Phe), cytoplasmic + 27 tRNA(Pro), cytoplasmic + 57 tRNA(Ser), cytoplasmic + 39 tRNA(Thr), cytoplasmic + 41 tRNA(Asp), cytoplasmic + KLMA 10518 peptide + 12 s_1583 + 17 s_1591 | cytoplasm | - | - | -
r_KLMA_10519_peptide_translation | 1213 ATP + 2426 H2O + 1213 GTP + 57 Val-tRNA(Val) + 52 Ile-tRNA(Ile) + 60 Leu-tRNA(Leu) + 19 Trp-tRNA(Trp) + 15 Met-tRNA(Met) + 7 Cys-tRNA(Cys) + 13 His-tRNA(His) + 28 Tyr-tRNA(Tyr) + 50 Ala-tRNA(Ala) + 13 Asn-tRNA(Asn) + 18 Gln-tRNA(Gln) + 35 Gly-tRNA(Gly) + 26 Lys-tRNA(Lys) + 38 Phe-tRNA(Phe) + 20 Pro-tRNA(Pro) + 54 Ser-tRNA(Ser) + 40 Thr-tRNA(Thr) + 21 Asp-tRNA(Asp) + 23 s_0428 + 17 s_0748 → 2426 H+ + 1213 ADP + 2426 phosphate + 1213 GDP + 57 tRNA(Val), cytoplasmic + 52 tRNA(Ile), cytoplasmic + 60 tRNA(Leu), cytoplasmic + 19 tRNA(Trp), cytoplasmic + 15 tRNA(Met), cytoplasmic + 7 tRNA(Cys), cytoplasmic + 13 tRNA(His), cytoplasmic + 28 tRNA(Tyr), cytoplasmic + 50 tRNA(Ala), cytoplasmic + 13 tRNA(Asn), cytoplasmic + 18 tRNA(Gln), cytoplasmic + 35 tRNA(Gly), cytoplasmic + 26 tRNA(Lys), cytoplasmic + 38 tRNA(Phe), cytoplasmic + 20 tRNA(Pro), cytoplasmic + 54 tRNA(Ser), cytoplasmic + 40 tRNA(Thr), cytoplasmic + 21 tRNA(Asp), cytoplasmic + KLMA 10519 peptide + 23 s_1583 + 17 s_1591 | cytoplasm | - | - | -
r_KLMA_10524_peptide_translation | 921 ATP + 1842 H2O + 921 GTP + 37 Val-tRNA(Val) + 20 Ile-tRNA(Ile) + 39 Leu-tRNA(Leu) + 6 Trp-tRNA(Trp) + 8 Met-tRNA(Met) + 9 Cys-tRNA(Cys) + 8 His-tRNA(His) + 21 Tyr-tRNA(Tyr) + 27 Ala-tRNA(Ala) + 23 Asn-tRNA(Asn) + 23 Gln-tRNA(Gln) + 27 Gly-tRNA(Gly) + 43 Lys-tRNA(Lys) + 18 Phe-tRNA(Phe) + 17 Pro-tRNA(Pro) + 26 Ser-tRNA(Ser) + 14 Thr-tRNA(Thr) + 23 Asp-tRNA(Asp) + 21 s_0428 + 50 s_0748 → 1842 H+ + 921 ADP + 1842 phosphate + 921 GDP + 37 tRNA(Val), cytoplasmic + 20 tRNA(Ile), cytoplasmic + 39 tRNA(Leu), cytoplasmic + 6 tRNA(Trp), cytoplasmic + 8 tRNA(Met), cytoplasmic + 9 tRNA(Cys), cytoplasmic + 8 tRNA(His), cytoplasmic + 21 tRNA(Tyr), cytoplasmic + 27 tRNA(Ala), cytoplasmic + 23 tRNA(Asn), cytoplasmic + 23 tRNA(Gln), cytoplasmic + 27 tRNA(Gly), cytoplasmic + 43 tRNA(Lys), cytoplasmic + 18 tRNA(Phe), cytoplasmic + 17 tRNA(Pro), cytoplasmic + 26 tRNA(Ser), cytoplasmic + 14 tRNA(Thr), cytoplasmic + 23 tRNA(Asp), cytoplasmic + KLMA 10524 peptide + 21 s_1583 + 50 s_1591 | cytoplasm | - | - | -
r_KLMA_10527_peptide_translation | 731 ATP + 1462 H2O + 731 GTP + 19 Val-tRNA(Val) + 18 Ile-tRNA(Ile) + 44 Leu-tRNA(Leu) + 8 Met-tRNA(Met) + 2 Cys-tRNA(Cys) + 6 His-tRNA(His) + 8 Tyr-tRNA(Tyr) + 15 Ala-tRNA(Ala) + 24 Asn-tRNA(Asn) + 37 Gln-tRNA(Gln) + 13 Gly-tRNA(Gly) + 29 Lys-tRNA(Lys) + 19 Phe-tRNA(Phe) + 13 Pro-tRNA(Pro) + 21 Ser-tRNA(Ser) + 18 Thr-tRNA(Thr) + 29 Asp-tRNA(Asp) + 19 s_0428 + 23 s_0748 → 1462 H+ + 731 ADP + 1462 phosphate + 731 GDP + 19 tRNA(Val), cytoplasmic + 18 tRNA(Ile), cytoplasmic + 44 tRNA(Leu), cytoplasmic + 8 tRNA(Met), cytoplasmic + 2 tRNA(Cys), cytoplasmic + 6 tRNA(His), cytoplasmic + 8 tRNA(Tyr), cytoplasmic + 15 tRNA(Ala), cytoplasmic + 24 tRNA(Asn), cytoplasmic + 37 tRNA(Gln), cytoplasmic + 13 tRNA(Gly), cytoplasmic + 29 tRNA(Lys), cytoplasmic + 19 tRNA(Phe), cytoplasmic + 13 tRNA(Pro), cytoplasmic + 21 tRNA(Ser), cytoplasmic + 18 tRNA(Thr), cytoplasmic + 29 tRNA(Asp), cytoplasmic + KLMA 10527 peptide + 19 s_1583 + 23 s_1591 | cytoplasm | - | - | -
r_KLMA_10532_peptide_translation | 1185 ATP + 2370 H2O + 1185 GTP + 55 Val-tRNA(Val) + 57 Ile-tRNA(Ile) + 62 Leu-tRNA(Leu) + 14 Trp-tRNA(Trp) + 17 Met-tRNA(Met) + 12 Cys-tRNA(Cys) + 11 His-tRNA(His) + 17 Tyr-tRNA(Tyr) + 36 Ala-tRNA(Ala) + 17 Asn-tRNA(Asn) + 10 Gln-tRNA(Gln) + 52 Gly-tRNA(Gly) + 27 Lys-tRNA(Lys) + 38 Phe-tRNA(Phe) + 20 Pro-tRNA(Pro) + 53 Ser-tRNA(Ser) + 24 Thr-tRNA(Thr) + 23 Asp-tRNA(Asp) + 25 s_0428 + 22 s_0748 → 2370 H+ + 1185 ADP + 2370 phosphate + 1185 GDP + 55 tRNA(Val), cytoplasmic + 57 tRNA(Ile), cytoplasmic + 62 tRNA(Leu), cytoplasmic + 14 tRNA(Trp), cytoplasmic + 17 tRNA(Met), cytoplasmic + 12 tRNA(Cys), cytoplasmic + 11 tRNA(His), cytoplasmic + 17 tRNA(Tyr), cytoplasmic + 36 tRNA(Ala), cytoplasmic + 17 tRNA(Asn), cytoplasmic + 10 tRNA(Gln), cytoplasmic + 52 tRNA(Gly), cytoplasmic + 27 tRNA(Lys), cytoplasmic + 38 tRNA(Phe), cytoplasmic + 20 tRNA(Pro), cytoplasmic + 53 tRNA(Ser), cytoplasmic + 24 tRNA(Thr), cytoplasmic + 23 tRNA(Asp), cytoplasmic + KLMA 10532 peptide + 25 s_1583 + 22 s_1591 | cytoplasm | - | - | -
r_KLMA_10537_peptide_translation | 1175 ATP + 2350 H2O + 1175 GTP + 31 Val-tRNA(Val) + 29 Ile-tRNA(Ile) + 45 Leu-tRNA(Leu) + 9 Trp-tRNA(Trp) + 8 Met-tRNA(Met) + 4 Cys-tRNA(Cys) + 23 His-tRNA(His) + 22 Tyr-tRNA(Tyr) + 26 Ala-tRNA(Ala) + 35 Asn-tRNA(Asn) + 30 Gln-tRNA(Gln) + 28 Gly-tRNA(Gly) + 34 Lys-tRNA(Lys) + 33 Phe-tRNA(Phe) + 31 Pro-tRNA(Pro) + 49 Ser-tRNA(Ser) + 30 Thr-tRNA(Thr) + 48 Asp-tRNA(Asp) + 33 s_0428 + 39 s_0748 → 2350 H+ + 1175 ADP + 2350 phosphate + 1175 GDP + 31 tRNA(Val), cytoplasmic + 29 tRNA(Ile), cytoplasmic + 45 tRNA(Leu), cytoplasmic + 9 tRNA(Trp), cytoplasmic + 8 tRNA(Met), cytoplasmic + 4 tRNA(Cys), cytoplasmic + 23 tRNA(His), cytoplasmic + 22 tRNA(Tyr), cytoplasmic + 26 tRNA(Ala), cytoplasmic + 35 tRNA(Asn), cytoplasmic + 30 tRNA(Gln), cytoplasmic + 28 tRNA(Gly), cytoplasmic + 34 tRNA(Lys), cytoplasmic + 33 tRNA(Phe), cytoplasmic + 31 tRNA(Pro), cytoplasmic + 49 tRNA(Ser), cytoplasmic + 30 tRNA(Thr), cytoplasmic + 48 tRNA(Asp), cytoplasmic + KLMA 10537 peptide + 33 s_1583 + 39 s_1591 | cytoplasm | - | - | -
r_KLMA_10540_peptide_translation | 835 ATP + 1670 H2O + 835 GTP + 42 Val-tRNA(Val) + 22 Ile-tRNA(Ile) + 41 Leu-tRNA(Leu) + 2 Trp-tRNA(Trp) + 3 Met-tRNA(Met) + Cys-tRNA(Cys) + 8 His-tRNA(His) + 6 Tyr-tRNA(Tyr) + 43 Ala-tRNA(Ala) + 19 Asn-tRNA(Asn) + 9 Gln-tRNA(Gln) + 37 Gly-tRNA(Gly) + 40 Lys-tRNA(Lys) + 20 Phe-tRNA(Phe) + 17 Pro-tRNA(Pro) + 23 Ser-tRNA(Ser) + 21 Thr-tRNA(Thr) + 30 Asp-tRNA(Asp) + 10 s_0428 + 23 s_0748 → 1670 H+ + 835 ADP + 1670 phosphate + 835 GDP + 42 tRNA(Val), cytoplasmic + 22 tRNA(Ile), cytoplasmic + 41 tRNA(Leu), cytoplasmic + 2 tRNA(Trp), cytoplasmic + 3 tRNA(Met), cytoplasmic + tRNA(Cys), cytoplasmic + 8 tRNA(His), cytoplasmic + 6 tRNA(Tyr), cytoplasmic + 43 tRNA(Ala), cytoplasmic + 19 tRNA(Asn), cytoplasmic + 9 tRNA(Gln), cytoplasmic + 37 tRNA(Gly), cytoplasmic + 40 tRNA(Lys), cytoplasmic + 20 tRNA(Phe), cytoplasmic + 17 tRNA(Pro), cytoplasmic + 23 tRNA(Ser), cytoplasmic + 21 tRNA(Thr), cytoplasmic + 30 tRNA(Asp), cytoplasmic + KLMA 10540 peptide + 10 s_1583 + 23 s_1591 | cytoplasm | - | - | -
r_KLMA_10545_peptide_translation | 1115 ATP + 2230 H2O + 1115 GTP + 47 Val-tRNA(Val) + 46 Ile-tRNA(Ile) + 50 Leu-tRNA(Leu) + 12 Trp-tRNA(Trp) + 19 Met-tRNA(Met) + 10 Cys-tRNA(Cys) + 8 His-tRNA(His) + 18 Tyr-tRNA(Tyr) + 39 Ala-tRNA(Ala) + 22 Asn-tRNA(Asn) + 17 Gln-tRNA(Gln) + 47 Gly-tRNA(Gly) + 31 Lys-tRNA(Lys) + 38 Phe-tRNA(Phe) + 23 Pro-tRNA(Pro) + 47 Ser-tRNA(Ser) + 27 Thr-tRNA(Thr) + 18 Asp-tRNA(Asp) + 14 s_0428 + 24 s_0748 → 2230 H+ + 1115 ADP + 2230 phosphate + 1115 GDP + 47 tRNA(Val), cytoplasmic + 46 tRNA(Ile), cytoplasmic + 50 tRNA(Leu), cytoplasmic + 12 tRNA(Trp), cytoplasmic + 19 tRNA(Met), cytoplasmic + 10 tRNA(Cys), cytoplasmic + 8 tRNA(His), cytoplasmic + 18 tRNA(Tyr), cytoplasmic + 39 tRNA(Ala), cytoplasmic + 22 tRNA(Asn), cytoplasmic + 17 tRNA(Gln), cytoplasmic + 47 tRNA(Gly), cytoplasmic + 31 tRNA(Lys), cytoplasmic + 38 tRNA(Phe), cytoplasmic + 23 tRNA(Pro), cytoplasmic + 47 tRNA(Ser), cytoplasmic + 27 tRNA(Thr), cytoplasmic + 18 tRNA(Asp), cytoplasmic + KLMA 10545 peptide + 14 s_1583 + 24 s_1591 | cytoplasm | - | - | -
r_KLMA_10546_peptide_translation | 1145 ATP + 2290 H2O + 1145 GTP + 37 Val-tRNA(Val) + 51 Ile-tRNA(Ile) + 44 Leu-tRNA(Leu) + 12 Trp-tRNA(Trp) + 22 Met-tRNA(Met) + 9 Cys-tRNA(Cys) + 9 His-tRNA(His) + 20 Tyr-tRNA(Tyr) + 42 Ala-tRNA(Ala) + 28 Asn-tRNA(Asn) + 19 Gln-tRNA(Gln) + 51 Gly-tRNA(Gly) + 29 Lys-tRNA(Lys) + 36 Phe-tRNA(Phe) + 25 Pro-tRNA(Pro) + 48 Ser-tRNA(Ser) + 31 Thr-tRNA(Thr) + 20 Asp-tRNA(Asp) + 20 s_0428 + 19 s_0748 → 2290 H+ + 1145 ADP + 2290 phosphate + 1145 GDP + 37 tRNA(Val), cytoplasmic + 51 tRNA(Ile), cytoplasmic + 44 tRNA(Leu), cytoplasmic + 12 tRNA(Trp), cytoplasmic + 22 tRNA(Met), cytoplasmic + 9 tRNA(Cys), cytoplasmic + 9 tRNA(His), cytoplasmic + 20 tRNA(Tyr), cytoplasmic + 42 tRNA(Ala), cytoplasmic + 28 tRNA(Asn), cytoplasmic + 19 tRNA(Gln), cytoplasmic + 51 tRNA(Gly), cytoplasmic + 29 tRNA(Lys), cytoplasmic + 36 tRNA(Phe), cytoplasmic + 25 tRNA(Pro), cytoplasmic + 48 tRNA(Ser), cytoplasmic + 31 tRNA(Thr), cytoplasmic + 20 tRNA(Asp), cytoplasmic + KLMA 10546 peptide + 20 s_1583 + 19 s_1591 | cytoplasm | - | - | -
r_KLMA_10547_peptide_translation | 1127 ATP + 2254 H2O + 1127 GTP + 36 Val-tRNA(Val) + 50 Ile-tRNA(Ile) + 45 Leu-tRNA(Leu) + 12 Trp-tRNA(Trp) + 24 Met-tRNA(Met) + 11 Cys-tRNA(Cys) + 5 His-tRNA(His) + 19 Tyr-tRNA(Tyr) + 41 Ala-tRNA(Ala) + 29 Asn-tRNA(Asn) + 20 Gln-tRNA(Gln) + 51 Gly-tRNA(Gly) + 26 Lys-tRNA(Lys) + 36 Phe-tRNA(Phe) + 22 Pro-tRNA(Pro) + 49 Ser-tRNA(Ser) + 27 Thr-tRNA(Thr) + 22 Asp-tRNA(Asp) + 18 s_0428 + 20 s_0748 → 2254 H+ + 1127 ADP + 2254 phosphate + 1127 GDP + 36 tRNA(Val), cytoplasmic + 50 tRNA(Ile), cytoplasmic + 45 tRNA(Leu), cytoplasmic + 12 tRNA(Trp), cytoplasmic + 24 tRNA(Met), cytoplasmic + 11 tRNA(Cys), cytoplasmic + 5 tRNA(His), cytoplasmic + 19 tRNA(Tyr), cytoplasmic + 41 tRNA(Ala), cytoplasmic + 29 tRNA(Asn), cytoplasmic + 20 tRNA(Gln), cytoplasmic + 51 tRNA(Gly), cytoplasmic + 26 tRNA(Lys), cytoplasmic + 36 tRNA(Phe), cytoplasmic + 22 tRNA(Pro), cytoplasmic + 49 tRNA(Ser), cytoplasmic + 27 tRNA(Thr), cytoplasmic + 22 tRNA(Asp), cytoplasmic + KLMA 10547 peptide + 18 s_1583 + 20 s_1591 | cytoplasm | - | - | -
r_KLMA_10559_peptide_translation | 1281 ATP + 2562 H2O + 1281 GTP + 39 Val-tRNA(Val) + 42 Ile-tRNA(Ile) + 56 Leu-tRNA(Leu) + 14 Trp-tRNA(Trp) + 14 Met-tRNA(Met) + 3 Cys-tRNA(Cys) + 19 His-tRNA(His) + 22 Tyr-tRNA(Tyr) + 26 Ala-tRNA(Ala) + 33 Asn-tRNA(Asn) + 19 Gln-tRNA(Gln) + 30 Gly-tRNA(Gly) + 37 Lys-tRNA(Lys) + 32 Phe-tRNA(Phe) + 43 Pro-tRNA(Pro) + 57 Ser-tRNA(Ser) + 46 Thr-tRNA(Thr) + 57 Asp-tRNA(Asp) + 22 s_0428 + 29 s_0748 → 2562 H+ + 1281 ADP + 2562 phosphate + 1281 GDP + 39 tRNA(Val), cytoplasmic + 42 tRNA(Ile), cytoplasmic + 56 tRNA(Leu), cytoplasmic + 14 tRNA(Trp), cytoplasmic + 14 tRNA(Met), cytoplasmic + 3 tRNA(Cys), cytoplasmic + 19 tRNA(His), cytoplasmic + 22 tRNA(Tyr), cytoplasmic + 26 tRNA(Ala), cytoplasmic + 33 tRNA(Asn), cytoplasmic + 19 tRNA(Gln), cytoplasmic + 30 tRNA(Gly), cytoplasmic + 37 tRNA(Lys), cytoplasmic + 32 tRNA(Phe), cytoplasmic + 43 tRNA(Pro), cytoplasmic + 57 tRNA(Ser), cytoplasmic + 46 tRNA(Thr), cytoplasmic + 57 tRNA(Asp), cytoplasmic + KLMA 10559 peptide + 22 s_1583 + 29 s_1591 | cytoplasm | - | - | -
r_KLMA_10564_peptide_translation | 889 ATP + 1778 H2O + 889 GTP + 31 Val-tRNA(Val) + 20 Ile-tRNA(Ile) + 51 Leu-tRNA(Leu) + 8 Trp-tRNA(Trp) + 11 Met-tRNA(Met) + 10 Cys-tRNA(Cys) + 9 His-tRNA(His) + 12 Tyr-tRNA(Tyr) + 8 Ala-tRNA(Ala) + 22 Asn-tRNA(Asn) + 21 Gln-tRNA(Gln) + 27 Gly-tRNA(Gly) + 32 Lys-tRNA(Lys) + 20 Phe-tRNA(Phe) + 22 Pro-tRNA(Pro) + 24 Ser-tRNA(Ser) + 33 Thr-tRNA(Thr) + 26 Asp-tRNA(Asp) + 24 s_0428 + 33 s_0748 → 1778 H+ + 889 ADP + 1778 phosphate + 889 GDP + 31 tRNA(Val), cytoplasmic + 20 tRNA(Ile), cytoplasmic + 51 tRNA(Leu), cytoplasmic + 8 tRNA(Trp), cytoplasmic + 11 tRNA(Met), cytoplasmic + 10 tRNA(Cys), cytoplasmic + 9 tRNA(His), cytoplasmic + 12 tRNA(Tyr), cytoplasmic + 8 tRNA(Ala), cytoplasmic + 22 tRNA(Asn), cytoplasmic + 21 tRNA(Gln), cytoplasmic + 27 tRNA(Gly), cytoplasmic + 32 tRNA(Lys), cytoplasmic + 20 tRNA(Phe), cytoplasmic + 22 tRNA(Pro), cytoplasmic + 24 tRNA(Ser), cytoplasmic + 33 tRNA(Thr), cytoplasmic + 26 tRNA(Asp), cytoplasmic + KLMA 10564 peptide + 24 s_1583 + 33 s_1591 | cytoplasm | - | - | -
r_KLMA_10581_peptide_translation | 617 ATP + 1234 H2O + 617 GTP + 17 Val-tRNA(Val) + 21 Ile-tRNA(Ile) + 27 Leu-tRNA(Leu) + 3 Trp-tRNA(Trp) + 9 Met-tRNA(Met) + 4 Cys-tRNA(Cys) + 9 His-tRNA(His) + 11 Tyr-tRNA(Tyr) + 15 Ala-tRNA(Ala) + 23 Asn-tRNA(Asn) + 12 Gln-tRNA(Gln) + 22 Gly-tRNA(Gly) + 23 Lys-tRNA(Lys) + 17 Phe-tRNA(Phe) + 9 Pro-tRNA(Pro) + 21 Ser-tRNA(Ser) + 20 Thr-tRNA(Thr) + 15 Asp-tRNA(Asp) + 10 s_0428 + 20 s_0748 → 1234 H+ + 617 ADP + 1234 phosphate + 617 GDP + 17 tRNA(Val), cytoplasmic + 21 tRNA(Ile), cytoplasmic + 27 tRNA(Leu), cytoplasmic + 3 tRNA(Trp), cytoplasmic + 9 tRNA(Met), cytoplasmic + 4 tRNA(Cys), cytoplasmic + 9 tRNA(His), cytoplasmic + 11 tRNA(Tyr), cytoplasmic + 15 tRNA(Ala), cytoplasmic + 23 tRNA(Asn), cytoplasmic + 12 tRNA(Gln), cytoplasmic + 22 tRNA(Gly), cytoplasmic + 23 tRNA(Lys), cytoplasmic + 17 tRNA(Phe), cytoplasmic + 9 tRNA(Pro), cytoplasmic + 21 tRNA(Ser), cytoplasmic + 20 tRNA(Thr), cytoplasmic + 15 tRNA(Asp), cytoplasmic + KLMA 10581 peptide + 10 s_1583 + 20 s_1591 | cytoplasm | - | - | -
r_KLMA_10587_peptide_translation | 453 ATP + 906 H2O + 453 GTP + 16 Val-tRNA(Val) + 20 Ile-tRNA(Ile) + 21 Leu-tRNA(Leu) + 4 Met-tRNA(Met) + Cys-tRNA(Cys) + His-tRNA(His) + 8 Tyr-tRNA(Tyr) + 20 Ala-tRNA(Ala) + 11 Asn-tRNA(Asn) + 6 Gln-tRNA(Gln) + 18 Gly-tRNA(Gly) + 16 Lys-tRNA(Lys) + 12 Phe-tRNA(Phe) + 6 Pro-tRNA(Pro) + 14 Ser-tRNA(Ser) + 10 Thr-tRNA(Thr) + 11 Asp-tRNA(Asp) + 12 s_0428 + 19 s_0748 → 906 H+ + 453 ADP + 906 phosphate + 453 GDP + 16 tRNA(Val), cytoplasmic + 20 tRNA(Ile), cytoplasmic + 21 tRNA(Leu), cytoplasmic + 4 tRNA(Met), cytoplasmic + tRNA(Cys), cytoplasmic + tRNA(His), cytoplasmic + 8 tRNA(Tyr), cytoplasmic + 20 tRNA(Ala), cytoplasmic + 11 tRNA(Asn), cytoplasmic + 6 tRNA(Gln), cytoplasmic + 18 tRNA(Gly), cytoplasmic + 16 tRNA(Lys), cytoplasmic + 12 tRNA(Phe), cytoplasmic + 6 tRNA(Pro), cytoplasmic + 14 tRNA(Ser), cytoplasmic + 10 tRNA(Thr), cytoplasmic + 11 tRNA(Asp), cytoplasmic + KLMA 10587 peptide + 12 s_1583 + 19 s_1591 | cytoplasm | - | - | -
r_KLMA_10592_peptide_translation | 811 ATP + 1622 H2O + 811 GTP + 29 Val-tRNA(Val) + 19 Ile-tRNA(Ile) + 32 Leu-tRNA(Leu) + 3 Trp-tRNA(Trp) + 5 Met-tRNA(Met) + Cys-tRNA(Cys) + 8 His-tRNA(His) + 19 Tyr-tRNA(Tyr) + 41 Ala-tRNA(Ala) + 17 Asn-tRNA(Asn) + 13 Gln-tRNA(Gln) + 36 Gly-tRNA(Gly) + 23 Lys-tRNA(Lys) + 19 Phe-tRNA(Phe) + 21 Pro-tRNA(Pro) + 26 Ser-tRNA(Ser) + 18 Thr-tRNA(Thr) + 21 Asp-tRNA(Asp) + 22 s_0428 + 32 s_0748 → 1622 H+ + 811 ADP + 1622 phosphate + 811 GDP + 29 tRNA(Val), cytoplasmic + 19 tRNA(Ile), cytoplasmic + 32 tRNA(Leu), cytoplasmic + 3 tRNA(Trp), cytoplasmic + 5 tRNA(Met), cytoplasmic + tRNA(Cys), cytoplasmic + 8 tRNA(His), cytoplasmic + 19 tRNA(Tyr), cytoplasmic + 41 tRNA(Ala), cytoplasmic + 17 tRNA(Asn), cytoplasmic + 13 tRNA(Gln), cytoplasmic + 36 tRNA(Gly), cytoplasmic + 23 tRNA(Lys), cytoplasmic + 19 tRNA(Phe), cytoplasmic + 21 tRNA(Pro), cytoplasmic + 26 tRNA(Ser), cytoplasmic + 18 tRNA(Thr), cytoplasmic + 21 tRNA(Asp), cytoplasmic + KLMA 10592 peptide + 22 s_1583 + 32 s_1591 | cytoplasm | - | - | -
r_KLMA_10598_peptide_translation | 467 ATP + 934 H2O + 467 GTP + 11 Val-tRNA(Val) + 28 Ile-tRNA(Ile) + 33 Leu-tRNA(Leu) + 9 Trp-tRNA(Trp) + 8 Met-tRNA(Met) + 2 Cys-tRNA(Cys) + 4 His-tRNA(His) + 12 Tyr-tRNA(Tyr) + 13 Ala-tRNA(Ala) + 8 Asn-tRNA(Asn) + 8 Gln-tRNA(Gln) + 15 Gly-tRNA(Gly) + 9 Lys-tRNA(Lys) + 18 Phe-tRNA(Phe) + 9 Pro-tRNA(Pro) + 8 Ser-tRNA(Ser) + 11 Thr-tRNA(Thr) + 9 Asp-tRNA(Asp) + 11 s_0428 + 7 s_0748 → 934 H+ + 467 ADP + 934 phosphate + 467 GDP + 11 tRNA(Val), cytoplasmic + 28 tRNA(Ile), cytoplasmic + 33 tRNA(Leu), cytoplasmic + 9 tRNA(Trp), cytoplasmic + 8 tRNA(Met), cytoplasmic + 2 tRNA(Cys), cytoplasmic + 4 tRNA(His), cytoplasmic + 12 tRNA(Tyr), cytoplasmic + 13 tRNA(Ala), cytoplasmic + 8 tRNA(Asn), cytoplasmic + 8 tRNA(Gln), cytoplasmic + 15 tRNA(Gly), cytoplasmic + 9 tRNA(Lys), cytoplasmic + 18 tRNA(Phe), cytoplasmic + 9 tRNA(Pro), cytoplasmic + 8 tRNA(Ser), cytoplasmic + 11 tRNA(Thr), cytoplasmic + 9 tRNA(Asp), cytoplasmic + KLMA 10598 peptide + 11 s_1583 + 7 s_1591 | cytoplasm | - | - | -
r_KLMA_10599_peptide_translation | 1127 ATP + 2254 H2O + 1127 GTP + 33 Val-tRNA(Val) + 40 Ile-tRNA(Ile) + 57 Leu-tRNA(Leu) + 4 Trp-tRNA(Trp) + 15 Met-tRNA(Met) + 10 Cys-tRNA(Cys) + 11 His-tRNA(His) + 24 Tyr-tRNA(Tyr) + 34 Ala-tRNA(Ala) + 15 Asn-tRNA(Asn) + 14 Gln-tRNA(Gln) + 41 Gly-tRNA(Gly) + 38 Lys-tRNA(Lys) + 29 Phe-tRNA(Phe) + 30 Pro-tRNA(Pro) + 38 Ser-tRNA(Ser) + 31 Thr-tRNA(Thr) + 33 Asp-tRNA(Asp) + 35 s_0428 + 31 s_0748 → 2254 H+ + 1127 ADP + 2254 phosphate + 1127 GDP + 33 tRNA(Val), cytoplasmic + 40 tRNA(Ile), cytoplasmic + 57 tRNA(Leu), cytoplasmic + 4 tRNA(Trp), cytoplasmic + 15 tRNA(Met), cytoplasmic + 10 tRNA(Cys), cytoplasmic + 11 tRNA(His), cytoplasmic + 24 tRNA(Tyr), cytoplasmic + 34 tRNA(Ala), cytoplasmic + 15 tRNA(Asn), cytoplasmic + 14 tRNA(Gln), cytoplasmic + 41 tRNA(Gly), cytoplasmic + 38 tRNA(Lys), cytoplasmic + 29 tRNA(Phe), cytoplasmic + 30 tRNA(Pro), cytoplasmic + 38 tRNA(Ser), cytoplasmic + 31 tRNA(Thr), cytoplasmic + 33 tRNA(Asp), cytoplasmic + KLMA 10599 peptide + 35 s_1583 + 31 s_1591 | cytoplasm | - | - | -
r_KLMA_10621_peptide_translation | 1187 ATP + 2374 H2O + 1187 GTP + 43 Val-tRNA(Val) + 38 Ile-tRNA(Ile) + 56 Leu-tRNA(Leu) + 4 Trp-tRNA(Trp) + 13 Met-tRNA(Met) + 11 Cys-tRNA(Cys) + 9 His-tRNA(His) + 14 Tyr-tRNA(Tyr) + 48 Ala-tRNA(Ala) + 25 Asn-tRNA(Asn) + 14 Gln-tRNA(Gln) + 42 Gly-tRNA(Gly) + 51 Lys-tRNA(Lys) + 19 Phe-tRNA(Phe) + 28 Pro-tRNA(Pro) + 50 Ser-tRNA(Ser) + 26 Thr-tRNA(Thr) + 37 Asp-tRNA(Asp) + 25 s_0428 + 40 s_0748 → 2374 H+ + 1187 ADP + 2374 phosphate + 1187 GDP + 43 tRNA(Val), cytoplasmic + 38 tRNA(Ile), cytoplasmic + 56 tRNA(Leu), cytoplasmic + 4 tRNA(Trp), cytoplasmic + 13 tRNA(Met), cytoplasmic + 11 tRNA(Cys), cytoplasmic + 9 tRNA(His), cytoplasmic + 14 tRNA(Tyr), cytoplasmic + 48 tRNA(Ala), cytoplasmic + 25 tRNA(Asn), cytoplasmic + 14 tRNA(Gln), cytoplasmic + 42 tRNA(Gly), cytoplasmic + 51 tRNA(Lys), cytoplasmic + 19 tRNA(Phe), cytoplasmic + 28 tRNA(Pro), cytoplasmic + 50 tRNA(Ser), cytoplasmic + 26 tRNA(Thr), cytoplasmic + 37 tRNA(Asp), cytoplasmic + KLMA 10621 peptide + 25 s_1583 + 40 s_1591 | cytoplasm | - | - | -
r_KLMA_10626_peptide_translation | 925 ATP + 1850 H2O + 925 GTP + 29 Val-tRNA(Val) + 29 Ile-tRNA(Ile) + 34 Leu-tRNA(Leu) + 5 Trp-tRNA(Trp) + 12 Met-tRNA(Met) + 9 Cys-tRNA(Cys) + 16 His-tRNA(His) + 15 Tyr-tRNA(Tyr) + 15 Ala-tRNA(Ala) + 23 Asn-tRNA(Asn) + 18 Gln-tRNA(Gln) + 20 Gly-tRNA(Gly) + 41 Lys-tRNA(Lys) + 27 Phe-tRNA(Phe) + 22 Pro-tRNA(Pro) + 36 Ser-tRNA(Ser) + 25 Thr-tRNA(Thr) + 32 Asp-tRNA(Asp) + 24 s_0428 + 30 s_0748 → 1850 H+ + 925 ADP + 1850 phosphate + 925 GDP + 29 tRNA(Val), cytoplasmic + 29 tRNA(Ile), cytoplasmic + 34 tRNA(Leu), cytoplasmic + 5 tRNA(Trp), cytoplasmic + 12 tRNA(Met), cytoplasmic + 9 tRNA(Cys), cytoplasmic + 16 tRNA(His), cytoplasmic + 15 tRNA(Tyr), cytoplasmic + 15 tRNA(Ala), cytoplasmic + 23 tRNA(Asn), cytoplasmic + 18 tRNA(Gln), cytoplasmic + 20 tRNA(Gly), cytoplasmic + 41 tRNA(Lys), cytoplasmic + 27 tRNA(Phe), cytoplasmic + 22 tRNA(Pro), cytoplasmic + 36 tRNA(Ser), cytoplasmic + 25 tRNA(Thr), cytoplasmic + 32 tRNA(Asp), cytoplasmic + KLMA 10626 peptide + 24 s_1583 + 30 s_1591 | cytoplasm | - | - | -
r_KLMA_10633_peptide_translation | 725 ATP + 1450 H2O + 725 GTP + 25 Val-tRNA(Val) + 27 Ile-tRNA(Ile) + 32 Leu-tRNA(Leu) + 3 Trp-tRNA(Trp) + 7 Met-tRNA(Met) + 7 Cys-tRNA(Cys) + 13 His-tRNA(His) + 11 Tyr-tRNA(Tyr) + 35 Ala-tRNA(Ala) + 13 Asn-tRNA(Asn) + 10 Gln-tRNA(Gln) + 19 Gly-tRNA(Gly) + 30 Lys-tRNA(Lys) + 15 Phe-tRNA(Phe) + 24 Pro-tRNA(Pro) + 22 Ser-tRNA(Ser) + 22 Thr-tRNA(Thr) + 16 Asp-tRNA(Asp) + 6 s_0428 + 25 s_0748 → 1450 H+ + 725 ADP + 1450 phosphate + 725 GDP + 25 tRNA(Val), cytoplasmic + 27 tRNA(Ile), cytoplasmic + 32 tRNA(Leu), cytoplasmic + 3 tRNA(Trp), cytoplasmic + 7 tRNA(Met), cytoplasmic + 7 tRNA(Cys), cytoplasmic + 13 tRNA(His), cytoplasmic + 11 tRNA(Tyr), cytoplasmic + 35 tRNA(Ala), cytoplasmic + 13 tRNA(Asn), cytoplasmic + 10 tRNA(Gln), cytoplasmic + 19 tRNA(Gly), cytoplasmic + 30 tRNA(Lys), cytoplasmic + 15 tRNA(Phe), cytoplasmic + 24 tRNA(Pro), cytoplasmic + 22 tRNA(Ser), cytoplasmic + 22 tRNA(Thr), cytoplasmic + 16 tRNA(Asp), cytoplasmic + KLMA 10633 peptide + 6 s_1583 + 25 s_1591 | cytoplasm | - | - | -
r_KLMA_10635_peptide_translation | 1105 ATP + 2210 H2O + 1105 GTP + 39 Val-tRNA(Val) + 48 Ile-tRNA(Ile) + 56 Leu-tRNA(Leu) + 10 Trp-tRNA(Trp) + 19 Met-tRNA(Met) + 10 Cys-tRNA(Cys) + 14 His-tRNA(His) + 17 Tyr-tRNA(Tyr) + 40 Ala-tRNA(Ala) + 23 Asn-tRNA(Asn) + 12 Gln-tRNA(Gln) + 35 Gly-tRNA(Gly) + 35 Lys-tRNA(Lys) + 40 Phe-tRNA(Phe) + 17 Pro-tRNA(Pro) + 42 Ser-tRNA(Ser) + 29 Thr-tRNA(Thr) + 25 Asp-tRNA(Asp) + 18 s_0428 + 23 s_0748 → 2210 H+ + 1105 ADP + 2210 phosphate + 1105 GDP + 39 tRNA(Val), cytoplasmic + 48 tRNA(Ile), cytoplasmic + 56 tRNA(Leu), cytoplasmic + 10 tRNA(Trp), cytoplasmic + 19 tRNA(Met), cytoplasmic + 10 tRNA(Cys), cytoplasmic + 14 tRNA(His), cytoplasmic + 17 tRNA(Tyr), cytoplasmic + 40 tRNA(Ala), cytoplasmic + 23 tRNA(Asn), cytoplasmic + 12 tRNA(Gln), cytoplasmic + 35 tRNA(Gly), cytoplasmic + 35 tRNA(Lys), cytoplasmic + 40 tRNA(Phe), cytoplasmic + 17 tRNA(Pro), cytoplasmic + 42 tRNA(Ser), cytoplasmic + 29 tRNA(Thr), cytoplasmic + 25 tRNA(Asp), cytoplasmic + KLMA 10635 peptide + 18 s_1583 + 23 s_1591 | cytoplasm | - | - | -
r_KLMA_10640_peptide_translation | 787 ATP + 1574 H2O + 787 GTP + 29 Val-tRNA(Val) + 22 Ile-tRNA(Ile) + 33 Leu-tRNA(Leu) + 6 Trp-tRNA(Trp) + 10 Met-tRNA(Met) + 9 Cys-tRNA(Cys) + 10 His-tRNA(His) + 13 Tyr-tRNA(Tyr) + 27 Ala-tRNA(Ala) + 13 Asn-tRNA(Asn) + 13 Gln-tRNA(Gln) + 29 Gly-tRNA(Gly) + 18 Lys-tRNA(Lys) + 25 Phe-tRNA(Phe) + 16 Pro-tRNA(Pro) + 31 Ser-tRNA(Ser) + 21 Thr-tRNA(Thr) + 25 Asp-tRNA(Asp) + 20 s_0428 + 23 s_0748 → 1574 H+ + 787 ADP + 1574 phosphate + 787 GDP + 29 tRNA(Val), cytoplasmic + 22 tRNA(Ile), cytoplasmic + 33 tRNA(Leu), cytoplasmic + 6 tRNA(Trp), cytoplasmic + 10 tRNA(Met), cytoplasmic + 9 tRNA(Cys), cytoplasmic + 10 tRNA(His), cytoplasmic + 13 tRNA(Tyr), cytoplasmic + 27 tRNA(Ala), cytoplasmic + 13 tRNA(Asn), cytoplasmic + 13 tRNA(Gln), cytoplasmic + 29 tRNA(Gly), cytoplasmic + 18 tRNA(Lys), cytoplasmic + 25 tRNA(Phe), cytoplasmic + 16 tRNA(Pro), cytoplasmic + 31 tRNA(Ser), cytoplasmic + 21 tRNA(Thr), cytoplasmic + 25 tRNA(Asp), cytoplasmic + KLMA 10640 peptide + 20 s_1583 + 23 s_1591 | cytoplasm | - | - | -
r_KLMA_10649_peptide_translation | 1125 ATP + 2250 H2O + 1125 GTP + 41 Val-tRNA(Val) + 39 Ile-tRNA(Ile) + 49 Leu-tRNA(Leu) + 4 Trp-tRNA(Trp) + 13 Met-tRNA(Met) + 8 Cys-tRNA(Cys) + 13 His-tRNA(His) + 17 Tyr-tRNA(Tyr) + 32 Ala-tRNA(Ala) + 29 Asn-tRNA(Asn) + 18 Gln-tRNA(Gln) + 46 Gly-tRNA(Gly) + 47 Lys-tRNA(Lys) + 21 Phe-tRNA(Phe) + 19 Pro-tRNA(Pro) + 43 Ser-tRNA(Ser) + 35 Thr-tRNA(Thr) + 38 Asp-tRNA(Asp) + 18 s_0428 + 32 s_0748 → 2250 H+ + 1125 ADP + 2250 phosphate + 1125 GDP + 41 tRNA(Val), cytoplasmic + 39 tRNA(Ile), cytoplasmic + 49 tRNA(Leu), cytoplasmic + 4 tRNA(Trp), cytoplasmic + 13 tRNA(Met), cytoplasmic + 8 tRNA(Cys), cytoplasmic + 13 tRNA(His), cytoplasmic + 17 tRNA(Tyr), cytoplasmic + 32 tRNA(Ala), cytoplasmic + 29 tRNA(Asn), cytoplasmic + 18 tRNA(Gln), cytoplasmic + 46 tRNA(Gly), cytoplasmic + 47 tRNA(Lys), cytoplasmic + 21 tRNA(Phe), cytoplasmic + 19 tRNA(Pro), cytoplasmic + 43 tRNA(Ser), cytoplasmic + 35 tRNA(Thr), cytoplasmic + 38 tRNA(Asp), cytoplasmic + KLMA 10649 peptide + 18 s_1583 + 32 s_1591 | cytoplasm | - | - | -
r_KLMA_10653_peptide_translation | 2925 ATP + 5850 H2O + 2925 GTP + 91 Val-tRNA(Val) + 89 Ile-tRNA(Ile) + 140 Leu-tRNA(Leu) + 18 Trp-tRNA(Trp) + 43 Met-tRNA(Met) + 25 Cys-tRNA(Cys) + 19 His-tRNA(His) + 80 Tyr-tRNA(Tyr) + 107 Ala-tRNA(Ala) + 51 Asn-tRNA(Asn) + 51 Gln-tRNA(Gln) + 98 Gly-tRNA(Gly) + 85 Lys-tRNA(Lys) + 90 Phe-tRNA(Phe) + 46 Pro-tRNA(Pro) + 124 Ser-tRNA(Ser) + 91 Thr-tRNA(Thr) + 59 Asp-tRNA(Asp) + 68 s_0428 + 87 s_0748 → 5850 H+ + 2925 ADP + 5850 phosphate + 2925 GDP + 91 tRNA(Val), cytoplasmic + 89 tRNA(Ile), cytoplasmic + 140 tRNA(Leu), cytoplasmic + 18 tRNA(Trp), cytoplasmic + 43 tRNA(Met), cytoplasmic + 25 tRNA(Cys), cytoplasmic + 19 tRNA(His), cytoplasmic + 80 tRNA(Tyr), cytoplasmic + 107 tRNA(Ala), cytoplasmic + 51 tRNA(Asn), cytoplasmic + 51 tRNA(Gln), cytoplasmic + 98 tRNA(Gly), cytoplasmic + 85 tRNA(Lys), cytoplasmic + 90 tRNA(Phe), cytoplasmic + 46 tRNA(Pro), cytoplasmic + 124 tRNA(Ser), cytoplasmic + 91 tRNA(Thr), cytoplasmic + 59 tRNA(Asp), cytoplasmic + KLMA 10653 peptide + 68 s_1583 + 87 s_1591 | cytoplasm | - | - | -
r_KLMA_10654_peptide_translation | 1251 ATP + 2502 H2O + 1251 GTP + 45 Val-tRNA(Val) + 43 Ile-tRNA(Ile) + 56 Leu-tRNA(Leu) + 22 Trp-tRNA(Trp) + 18 Met-tRNA(Met) + 9 Cys-tRNA(Cys) + 9 His-tRNA(His) + 33 Tyr-tRNA(Tyr) + 54 Ala-tRNA(Ala) + 26 Asn-tRNA(Asn) + 15 Gln-tRNA(Gln) + 34 Gly-tRNA(Gly) + 25 Lys-tRNA(Lys) + 45 Phe-tRNA(Phe) + 21 Pro-tRNA(Pro) + 68 Ser-tRNA(Ser) + 29 Thr-tRNA(Thr) + 25 Asp-tRNA(Asp) + 27 s_0428 + 21 s_0748 → 2502 H+ + 1251 ADP + 2502 phosphate + 1251 GDP + 45 tRNA(Val), cytoplasmic + 43 tRNA(Ile), cytoplasmic + 56 tRNA(Leu), cytoplasmic + 22 tRNA(Trp), cytoplasmic + 18 tRNA(Met), cytoplasmic + 9 tRNA(Cys), cytoplasmic + 9 tRNA(His), cytoplasmic + 33 tRNA(Tyr), cytoplasmic + 54 tRNA(Ala), cytoplasmic + 26 tRNA(Asn), cytoplasmic + 15 tRNA(Gln), cytoplasmic + 34 tRNA(Gly), cytoplasmic + 25 tRNA(Lys), cytoplasmic + 45 tRNA(Phe), cytoplasmic + 21 tRNA(Pro), cytoplasmic + 68 tRNA(Ser), cytoplasmic + 29 tRNA(Thr), cytoplasmic + 25 tRNA(Asp), cytoplasmic + KLMA 10654 peptide + 27 s_1583 + 21 s_1591 | cytoplasm | - | - | -
r_KLMA_10655_peptide_translation | 3137 ATP + 6274 H2O + 3137 GTP + 96 Val-tRNA(Val) + 79 Ile-tRNA(Ile) + 138 Leu-tRNA(Leu) + 25 Trp-tRNA(Trp) + 48 Met-tRNA(Met) + 34 Cys-tRNA(Cys) + 38 His-tRNA(His) + 71 Tyr-tRNA(Tyr) + 107 Ala-tRNA(Ala) + 57 Asn-tRNA(Asn) + 62 Gln-tRNA(Gln) + 101 Gly-tRNA(Gly) + 92 Lys-tRNA(Lys) + 89 Phe-tRNA(Phe) + 66 Pro-tRNA(Pro) + 124 Ser-tRNA(Ser) + 95 Thr-tRNA(Thr) + 79 Asp-tRNA(Asp) + 78 s_0428 + 89 s_0748 → 6274 H+ + 3137 ADP + 6274 phosphate + 3137 GDP + 96 tRNA(Val), cytoplasmic + 79 tRNA(Ile), cytoplasmic + 138 tRNA(Leu), cytoplasmic + 25 tRNA(Trp), cytoplasmic + 48 tRNA(Met), cytoplasmic + 34 tRNA(Cys), cytoplasmic + 38 tRNA(His), cytoplasmic + 71 tRNA(Tyr), cytoplasmic + 107 tRNA(Ala), cytoplasmic + 57 tRNA(Asn), cytoplasmic + 62 tRNA(Gln), cytoplasmic + 101 tRNA(Gly), cytoplasmic + 92 tRNA(Lys), cytoplasmic + 89 tRNA(Phe), cytoplasmic + 66 tRNA(Pro), cytoplasmic + 124 tRNA(Ser), cytoplasmic + 95 tRNA(Thr), cytoplasmic + 79 tRNA(Asp), cytoplasmic + KLMA 10655 peptide + 78 s_1583 + 89 s_1591 | cytoplasm | - | - | -
r_KLMA_10656_peptide_translation | 2343 ATP + 4686 H2O + 2343 GTP + 71 Val-tRNA(Val) + 83 Ile-tRNA(Ile) + 107 Leu-tRNA(Leu) + 17 Trp-tRNA(Trp) + 30 Met-tRNA(Met) + 20 Cys-tRNA(Cys) + 25 His-tRNA(His) + 46 Tyr-tRNA(Tyr) + 70 Ala-tRNA(Ala) + 56 Asn-tRNA(Asn) + 37 Gln-tRNA(Gln) + 59 Gly-tRNA(Gly) + 78 Lys-tRNA(Lys) + 54 Phe-tRNA(Phe) + 61 Pro-tRNA(Pro) + 101 Ser-tRNA(Ser) + 70 Thr-tRNA(Thr) + 76 Asp-tRNA(Asp) + 52 s_0428 + 58 s_0748 → 4686 H+ + 2343 ADP + 4686 phosphate + 2343 GDP + 71 tRNA(Val), cytoplasmic + 83 tRNA(Ile), cytoplasmic + 107 tRNA(Leu), cytoplasmic + 17 tRNA(Trp), cytoplasmic + 30 tRNA(Met), cytoplasmic + 20 tRNA(Cys), cytoplasmic + 25 tRNA(His), cytoplasmic + 46 tRNA(Tyr), cytoplasmic + 70 tRNA(Ala), cytoplasmic + 56 tRNA(Asn), cytoplasmic + 37 tRNA(Gln), cytoplasmic + 59 tRNA(Gly), cytoplasmic + 78 tRNA(Lys), cytoplasmic + 54 tRNA(Phe), cytoplasmic + 61 tRNA(Pro), cytoplasmic + 101 tRNA(Ser), cytoplasmic + 70 tRNA(Thr), cytoplasmic + 76 tRNA(Asp), cytoplasmic + KLMA 10656 peptide + 52 s_1583 + 58 s_1591 | cytoplasm | - | - | -
r_KLMA_10658_peptide_translation | 1833 ATP + 3666 H2O + 1833 GTP + 53 Val-tRNA(Val) + 54 Ile-tRNA(Ile) + 83 Leu-tRNA(Leu) + 15 Trp-tRNA(Trp) + 28 Met-tRNA(Met) + 14 Cys-tRNA(Cys) + 19 His-tRNA(His) + 45 Tyr-tRNA(Tyr) + 62 Ala-tRNA(Ala) + 46 Asn-tRNA(Asn) + 35 Gln-tRNA(Gln) + 43 Gly-tRNA(Gly) + 52 Lys-tRNA(Lys) + 51 Phe-tRNA(Phe) + 44 Pro-tRNA(Pro) + 74 Ser-tRNA(Ser) + 53 Thr-tRNA(Thr) + 45 Asp-tRNA(Asp) + 47 s_0428 + 53 s_0748 → 3666 H+ + 1833 ADP + 3666 phosphate + 1833 GDP + 53 tRNA(Val), cytoplasmic + 54 tRNA(Ile), cytoplasmic + 83 tRNA(Leu), cytoplasmic + 15 tRNA(Trp), cytoplasmic + 28 tRNA(Met), cytoplasmic + 14 tRNA(Cys), cytoplasmic + 19 tRNA(His), cytoplasmic + 45 tRNA(Tyr), cytoplasmic + 62 tRNA(Ala), cytoplasmic + 46 tRNA(Asn), cytoplasmic + 35 tRNA(Gln), cytoplasmic + 43 tRNA(Gly), cytoplasmic + 52 tRNA(Lys), cytoplasmic + 51 tRNA(Phe), cytoplasmic + 44 tRNA(Pro), cytoplasmic + 74 tRNA(Ser), cytoplasmic + 53 tRNA(Thr), cytoplasmic + 45 tRNA(Asp), cytoplasmic + KLMA 10658 peptide + 47 s_1583 + 53 s_1591 | cytoplasm | - | - | -
r_KLMA_10663_peptide_translation | 307 ATP + 614 H2O + 307 GTP + 11 Val-tRNA(Val) + 10 Ile-tRNA(Ile) + 16 Leu-tRNA(Leu) + 3 Trp-tRNA(Trp) + 3 Met-tRNA(Met) + Cys-tRNA(Cys) + 2 His-tRNA(His) + 5 Tyr-tRNA(Tyr) + 12 Ala-tRNA(Ala) + 5 Asn-tRNA(Asn) + 5 Gln-tRNA(Gln) + 12 Gly-tRNA(Gly) + 13 Lys-tRNA(Lys) + 6 Phe-tRNA(Phe) + 7 Pro-tRNA(Pro) + 8 Ser-tRNA(Ser) + 8 Thr-tRNA(Thr) + 9 Asp-tRNA(Asp) + 7 s_0428 + 10 s_0748 → 614 H+ + 307 ADP + 614 phosphate + 307 GDP + 11 tRNA(Val), cytoplasmic + 10 tRNA(Ile), cytoplasmic + 16 tRNA(Leu), cytoplasmic + 3 tRNA(Trp), cytoplasmic + 3 tRNA(Met), cytoplasmic + tRNA(Cys), cytoplasmic + 2 tRNA(His), cytoplasmic + 5 tRNA(Tyr), cytoplasmic + 12 tRNA(Ala), cytoplasmic + 5 tRNA(Asn), cytoplasmic + 5 tRNA(Gln), cytoplasmic + 12 tRNA(Gly), cytoplasmic + 13 tRNA(Lys), cytoplasmic + 6 tRNA(Phe), cytoplasmic + 7 tRNA(Pro), cytoplasmic + 8 tRNA(Ser), cytoplasmic + 8 tRNA(Thr), cytoplasmic + 9 tRNA(Asp), cytoplasmic + KLMA 10663 peptide + 7 s_1583 + 10 s_1591 | cytoplasm | - | - | -
r_KLMA_10670_peptide_translation | 1113 ATP + 2226 H2O + 1113 GTP + 39 Val-tRNA(Val) + 30 Ile-tRNA(Ile) + 51 Leu-tRNA(Leu) + Trp-tRNA(Trp) + 11 Met-tRNA(Met) + 3 Cys-tRNA(Cys) + 13 His-tRNA(His) + 16 Tyr-tRNA(Tyr) + 42 Ala-tRNA(Ala) + 16 Asn-tRNA(Asn) + 26 Gln-tRNA(Gln) + 32 Gly-tRNA(Gly) + 45 Lys-tRNA(Lys) + 28 Phe-tRNA(Phe) + 24 Pro-tRNA(Pro) + 28 Ser-tRNA(Ser) + 25 Thr-tRNA(Thr) + 29 Asp-tRNA(Asp) + 35 s_0428 + 62 s_0748 → 2226 H+ + 1113 ADP + 2226 phosphate + 1113 GDP + 39 tRNA(Val), cytoplasmic + 30 tRNA(Ile), cytoplasmic + 51 tRNA(Leu), cytoplasmic + tRNA(Trp), cytoplasmic + 11 tRNA(Met), cytoplasmic + 3 tRNA(Cys), cytoplasmic + 13 tRNA(His), cytoplasmic + 16 tRNA(Tyr), cytoplasmic + 42 tRNA(Ala), cytoplasmic + 16 tRNA(Asn), cytoplasmic + 26 tRNA(Gln), cytoplasmic + 32 tRNA(Gly), cytoplasmic + 45 tRNA(Lys), cytoplasmic + 28 tRNA(Phe), cytoplasmic + 24 tRNA(Pro), cytoplasmic + 28 tRNA(Ser), cytoplasmic + 25 tRNA(Thr), cytoplasmic + 29 tRNA(Asp), cytoplasmic + KLMA 10670 peptide + 35 s_1583 + 62 s_1591 | cytoplasm | - | - | -
r_KLMA_10673_peptide_translation | 333 ATP + 666 H2O + 333 GTP + 11 Val-tRNA(Val) + 9 Ile-tRNA(Ile) + 13 Leu-tRNA(Leu) + Trp-tRNA(Trp) + 6 Met-tRNA(Met) + 5 Cys-tRNA(Cys) + 9 Tyr-tRNA(Tyr) + 3 Ala-tRNA(Ala) + 8 Asn-tRNA(Asn) + 8 Gln-tRNA(Gln) + 14 Gly-tRNA(Gly) + 17 Lys-tRNA(Lys) + 12 Phe-tRNA(Phe) + 6 Pro-tRNA(Pro) + 8 Ser-tRNA(Ser) + 5 Thr-tRNA(Thr) + 10 Asp-tRNA(Asp) + 8 s_0428 + 13 s_0748 → 666 H+ + 333 ADP + 666 phosphate + 333 GDP + 11 tRNA(Val), cytoplasmic + 9 tRNA(Ile), cytoplasmic + 13 tRNA(Leu), cytoplasmic + tRNA(Trp), cytoplasmic + 6 tRNA(Met), cytoplasmic + 5 tRNA(Cys), cytoplasmic + 9 tRNA(Tyr), cytoplasmic + 3 tRNA(Ala), cytoplasmic + 8 tRNA(Asn), cytoplasmic + 8 tRNA(Gln), cytoplasmic + 14 tRNA(Gly), cytoplasmic + 17 tRNA(Lys), cytoplasmic + 12 tRNA(Phe), cytoplasmic + 6 tRNA(Pro), cytoplasmic + 8 tRNA(Ser), cytoplasmic + 5 tRNA(Thr), cytoplasmic + 10 tRNA(Asp), cytoplasmic + KLMA 10673 peptide + 8 s_1583 + 13 s_1591 | cytoplasm | - | - | -